One subsystem of iCre1355_auto (FarukEfe/McMasterU-iGEM-2025-Modelling), a genome-scale metabolic model of Chlamydomonas reinhardtii: 18 reactions and 16 genes.

1. Malonyl-CoA methyltransferase
   S-Adenosyl-L-methionine + Malonyl-CoA => S-Adenosyl-L-homocysteine + malonyl-CoA methyl ester + H+  (mitochondria)

2. 3-Oxo-glutaryl-[ACP] methyl ester synthase
   Malonyl-[acyl-carrier protein] + malonyl-CoA methyl ester => CO2 + CoA + 3-Oxo-glutaryl-[acyl-carrier protein] methyl ester + H+  (mitochondria)
   Genes: Cre10.g438050.t1.1 or Cre17.g722150.t1.2 or Cre04.g216950.t1.2 or Cre07.g335300.t1.2 or Cre11.g467723.t1.1 or Cre11.g467723.t2.1

3. 3-Oxo-glutaryl-[ACP] methyl ester reductase
   H+ + NADPH + 3-Oxo-glutaryl-[acyl-carrier protein] methyl ester => 3-Hydroxyglutaryl-[acyl-carrier protein] methyl ester + NADP+  (mitochondria)
   Genes: Cre03.g172000.t1.2 or Cre03.g213313.t1.1 or Cre01.g047600.t1.2

4. 3-Oxo-glutaryl-[ACP] methyl ester dehydratase, EC 4.2.1.59
   3-Hydroxyglutaryl-[acyl-carrier protein] methyl ester => Enoylglutaryl-[acyl-carrier protein] methyl ester + H2O  (mitochondria)
   Genes: Cre03.g208050.t1.2

5. Enoylglutaryl-[ACP] methyl ester reductase, EC 1.3.1.10
   Enoylglutaryl-[acyl-carrier protein] methyl ester + H+ + NADPH => Glutaryl-[acyl-carrier protein] methyl ester + NADP+  (mitochondria)
   Genes: Cre06.g294950.t1.1

6. 3-Oxo-pimeloyl-[ACP] methyl ester synthase
   Glutaryl-[acyl-carrier protein] methyl ester + Malonyl-[acyl-carrier protein] => acyl carrier protein + CO2 + 3-Oxo-pimeloyl-[acyl-carrier protein] methyl ester  (mitochondria)
   Genes: Cre10.g438050.t1.1 or Cre17.g722150.t1.2 or Cre04.g216950.t1.2 or Cre07.g335300.t1.2 or Cre11.g467723.t1.1 or Cre11.g467723.t2.1

7. 3-Oxo-pimeloyl-[ACP] methyl ester reductase
   H+ + NADPH + 3-Oxo-pimeloyl-[acyl-carrier protein] methyl ester => 3-Hydroxypimeloyl-[acyl-carrier protein] methyl ester + NADP+  (mitochondria)
   Genes: Cre03.g172000.t1.2 or Cre03.g213313.t1.1 or Cre01.g047600.t1.2

8. 3-Oxo-pimeloyl-[ACP] methyl ester dehydratase, EC 4.2.1.59
   3-Hydroxypimeloyl-[acyl-carrier protein] methyl ester => Enoylpimeloyl-[acyl-carrier protein] methyl ester + H2O  (mitochondria)
   Genes: Cre03.g208050.t1.2

9. Enoylpimeloyl-[ACP] methyl ester reductase, EC 1.3.1.10
   Enoylpimeloyl-[acyl-carrier protein] methyl ester + H+ + NADPH => NADP+ + Pimeloyl-[acyl-carrier protein] methyl ester  (mitochondria)
   Genes: Cre06.g294950.t1.1

10. Pimeloyl-[ACP] methyl ester esterase, EC 3.1.1.85
   H2O + Pimeloyl-[acyl-carrier protein] methyl ester => Methanol + Pimeloyl-[acyl-carrier protein]  (mitochondria)

11. 8-amino-7-oxononanoate synthase, EC 2.3.1.47
   L-Alanine + Pimeloyl-[acyl-carrier protein] => 8-Amino-7-oxononanoate + acyl carrier protein + CO2  (mitochondria)
   Genes: Cre17.g733650.t1.1

12. adenosylmethionine-8-amino-7-oxononanoate transaminase, EC 2.6.1.62
   8-Amino-7-oxononanoate + S-Adenosyl-L-methionine + H+ <=> S-Adenosyl-4-methylthio-2-oxobutanoate + 7,8-Diaminononanoate  (mitochondria)
   Genes: Cre06.g277200.t1.2

13. dethiobiotin synthase, EC 6.3.3.3
   ATP + CO2 + 7,8-Diaminononanoate => ADP + Dethiobiotin + 3 H+ + Phosphate  (mitochondria)

14. Biotin synthase
   Sulfur + S-Adenosyl-L-methionine + Dethiobiotin => Biotin + 5'-Deoxyadenosine + H+ + L-Methionine  (mitochondria)
   Genes: Cre06.g261150.t1.2

15. biotin:CoA ligase (AMP-forming)
   ATP + Biotin + H+ => Diphosphate + Biotinyl-5'-AMP  (mitochondria)
   Genes: Cre12.g508852.t1.1 or Cre09.g406000.t1.1

16. biotin:CoA ligase (AMP-forming)
   Biotinyl-5'-AMP + Apo-[carboxylase] => Holo-[carboxylase] + AMP + H+  (mitochondria)
   Genes: Cre12.g508852.t1.1 or Cre09.g406000.t1.1

17. biotin:CoA ligase (AMP-forming)
   ATP + Biotin + H+ => Diphosphate + Biotinyl-5'-AMP  (chloroplast)
   Genes: Cre12.g508852.t1.1 or Cre09.g406000.t1.1

18. biotin:CoA ligase (AMP-forming)
   Biotinyl-5'-AMP + Apo-[carboxylase] => Holo-[carboxylase] + AMP + H+  (chloroplast)
   Genes: Cre12.g508852.t1.1 or Cre09.g406000.t1.1

Subsystem: Biotin metabolism